Biosynthesis of unsaturated fatty acids in Chlorobium chlorochromatii (strain CaD3)
Subsystem of Path2Models BMID000000141417, a genome-scale metabolic model of Chlorobium chlorochromatii (strain CaD3). It holds 5 reactions and 6 genes.
The model assigns no subsystems; reactions are grouped by the KEGG pathway of their KEGG reaction, so a group may be only a fragment of its pathway. Arrows are two-way because the pipeline did not curate directions.

1. R07765, EC 1.3.1.93
   H(+) + NADH(2-) + (2E)-Octadecenoyl-[acp] <-> Octadecanoyl-[acyl-carrier protein] + NAD(+)  (intracellular)
   Genes: Cag_1411

2. R07762, EC 2.3.1.179, 2.3.1.199, 2.3.1.41
   CO(2) + 3-Oxostearoyl-[acp] + holo-[acyl-carrier protein] <-> carboxyacetyl-[acyl-carrier protein] + palmitoyl-[acyl-carrier protein]  (intracellular)
   Genes: Cag_1660

3. R07763, EC 1.1.1.100
   H(+) + 3-Oxostearoyl-[acp] + NADPH <-> 3-Hydroxyoctadecanoyl-[acp] + NADP(+)  (intracellular)
   Genes: Cag_0259 or Cag_0350 or Cag_1662

4. R07759, EC 1.1.1.-, 1.1.1.211, 1.1.1.330
   H(+) + 3-oxooctadecanoyl-CoA(4-) + NADPH <-> 3-hydroxyoctadecanoyl-CoA(4-) + NADP(+)  (intracellular)
   Genes: Cag_0259 or Cag_0350 or Cag_1662

5. Palmitoyl-CoA hydrolase, EC 3.1.2.2, 3.1.2.22
   H2O + palmitoyl-CoA <-> H(+) + palmitate + CoA  (intracellular)
   Genes: Cag_1135

Genes: Cag_1411, Cag_1660, Cag_0259, Cag_0350, Cag_1662, Cag_1135